Pathway: Arginine biosynthesis - Anaeromyxobacter dehalogenans 2CP-C
KEGG pathway ade00220
Organism: Anaeromyxobacter dehalogenans 2CP-C (Prokaryotes > Bacteria > Myxococcota > Anaeromyxobacter)
Projected from a reference pathway through KEGG orthologs, so not all of it need apply to this organism.
Class: Metabolism > Amino acid metabolism

[Ornithine biosynthesis, glutamate => ornithine (module M00028, complete in this genome)]
1. L-Glutamate => N-Acetyl-L-glutamate. Acetyl-CoA + L-Glutamate <=> CoA + N-Acetyl-L-glutamate (R00259, EC 2.3.1.1). Catalysed by amino-acid N-acetyltransferase: Adeh_1022; glutamate N-acetyltransferase / amino-acid N-acetyltransferase: Adeh_0587, Adeh_1156.
2. N-Acetyl-L-glutamate => N-Acetyl-L-glutamate 5-phosphate. ATP + N-Acetyl-L-glutamate <=> ADP + N-Acetyl-L-glutamate 5-phosphate (R02649, EC 2.7.2.8). Catalysed by acetylglutamate kinase: Adeh_0172.
3. N-Acetyl-L-glutamate 5-phosphate => N-Acetyl-L-glutamate 5-semialdehyde. N-Acetyl-L-glutamate 5-semialdehyde + Orthophosphate + NADP+ <=> N-Acetyl-L-glutamate 5-phosphate + NADPH + H+ (R03443, EC 1.2.1.38). Catalysed by N-acetyl-gamma-glutamyl-phosphate reductase: Adeh_0588.
4. N-Acetyl-L-glutamate 5-semialdehyde => N-Acetylornithine. N-Acetylornithine + 2-Oxoglutarate <=> N-Acetyl-L-glutamate 5-semialdehyde + L-Glutamate (R02283, EC 2.6.1.11). Catalysed by acetylornithine/N-succinyldiaminopimelate aminotransferase: Adeh_2692.
5. N-Acetylornithine => L-Ornithine. N-Acetylornithine + H2O <=> Acetate + L-Ornithine (R00669, EC 3.5.1.16). Catalysed by acetylornithine deacetylase: Adeh_0568. Alternatively: N-Acetylornithine + L-Glutamate <=> L-Ornithine + N-Acetyl-L-glutamate (R02282, EC 2.3.1.35). Catalysed by glutamate N-acetyltransferase / amino-acid N-acetyltransferase: Adeh_0587, Adeh_1156.

[Arginine biosynthesis, ornithine => arginine (module M00844, complete in this genome)]
1. Carbamoyl phosphate + L-Ornithine => L-Citrulline. Carbamoyl phosphate + L-Ornithine <=> Orthophosphate + L-Citrulline (R01398, EC 2.1.3.3). Catalysed by ornithine carbamoyltransferase: Adeh_2691.
2. L-Citrulline + L-Aspartate => N-(L-Arginino)succinate. ATP + L-Citrulline + L-Aspartate <=> AMP + Diphosphate + N-(L-Arginino)succinate (R01954, EC 6.3.4.5). Catalysed by argininosuccinate synthase: Adeh_3085.
3. N-(L-Arginino)succinate => L-Arginine + Fumarate. N-(L-Arginino)succinate <=> Fumarate + L-Arginine (R01086, EC 4.3.2.1). Catalysed by argininosuccinate lyase: Adeh_4071.

[Ornithine-ammonia cycle (module M00978, partly present)]
1. Ammonia => L-Glutamine. ATP + L-Glutamate + Ammonia <=> ADP + Orthophosphate + L-Glutamine (R00253, EC 6.3.1.2). Catalysed by glutamine synthetase: Adeh_4252.
2. L-Glutamine => Carbamoyl phosphate. 2 ATP + L-Glutamine + HCO3- + H2O <=> 2 ADP + Orthophosphate + L-Glutamate + Carbamoyl phosphate (R00575, EC 6.3.5.5). Catalysed by carbamoyl-phosphate synthase large subunit: Adeh_1729, Adeh_3514; carbamoyl-phosphate synthase small subunit: Adeh_1620.
3. Carbamoyl phosphate => L-Citrulline. Reaction R01398 (Adeh_2691), as in step 1 of module M00844.
4. L-Citrulline => N-(L-Arginino)succinate. Reaction R01954 (Adeh_3085), as in step 2 of module M00844.
5. N-(L-Arginino)succinate => L-Arginine. Reaction R01086 (Adeh_4071), as in step 3 of module M00844.
6. L-Arginine => CO2 + Ammonia. Reaction R13308. No gene is listed for this step.

[Further reactions]
* N-Acetyl-L-citrulline => L-Citrulline. N-Acetyl-L-citrulline + H2O <=> Acetate + L-Citrulline (R09107, EC 3.5.1.16). Catalysed by acetylornithine deacetylase: Adeh_0568.
* LysW-L-glutamyl 5-phosphate => LysW-L-glutamate 5-semialdehyde. LysW-L-glutamyl 5-phosphate + NADPH + H+ <=> LysW-L-glutamate 5-semialdehyde + NADP+ + Orthophosphate (R10931, EC 1.2.1.106). Catalysed by [amino group carrier protein]-6-phospho-L-2-aminoadipate/5-phospho-L-glutamate reductase: Adeh_0171.
* L-Glutamate <=> Ammonia. L-Glutamate + NAD+ + H2O <=> 2-Oxoglutarate + Ammonia + NADH + H+ (R00243, EC 1.4.1.3). Catalysed by glutamate dehydrogenase (NAD(P)+): Adeh_1766.
* L-Glutamate <=> Ammonia. L-Glutamate + NADP+ + H2O <=> 2-Oxoglutarate + Ammonia + NADPH + H+ (R00248, EC 1.4.1.3, 1.4.1.4). Catalysed by glutamate dehydrogenase (NAD(P)+): Adeh_1766; glutamate dehydrogenase (NADP+): Adeh_3019.
* L-Glutamine => Ammonia. L-Glutamine + H2O <=> L-Glutamate + Ammonia (R00256, EC 3.5.1.2, 6.3.5.5). Catalysed by carbamoyl-phosphate synthase large subunit: Adeh_1729, Adeh_3514; carbamoyl-phosphate synthase small subunit: Adeh_1620; phosphoribosylformylglycinamidine synthase subunit PurQ / glutaminase: Adeh_3841.
* 2-Oxoglutarate => L-Glutamate. L-Aspartate + 2-Oxoglutarate <=> Oxaloacetate + L-Glutamate (R00355, EC 2.6.1.1). Catalysed by aspartate aminotransferase: Adeh_1731; aspartate aminotransferase: Adeh_0533, Adeh_2315.

[Modules complete in this genome]
* Ornithine biosynthesis, glutamate => ornithine (M00028)
* Arginine biosynthesis, ornithine => arginine (M00844)
